Microcystis_aeruginosa_PCC_9808_net_KBase_model (jackmeersman/ComputationalBiologyResearch): genome-scale metabolic model of Microcystis aeruginosa PCC 9808
File Microcystis_aeruginosa_PCC_9808.xml in the GitHub repository jackmeersman/ComputationalBiologyResearch.

The model has 1247 reactions, 1373 metabolites and 785 genes. Metabolites by compartment: cytosol_0 1231, extracellular_0 142.
The model file names no subsystems; reactions are grouped by the subsystem or pathway that their identifiers have in BiGG, VMH, KEGG or MetaCyc, so a group may be only a fragment of its pathway.

Subsystems (reactions, genes):
- Reactions with no subsystem: 329, 316
- Transport: 83, 93
- Exchange and demand reactions: 73, 0
- Porphyrin and chlorophyll metabolism: 52, 49
- Purine metabolism: 45, 49
- Pyrimidine metabolism: 38, 39
- Arginine and proline metabolism: 27, 25
- Fatty acid biosynthesis: 27, 38
- Glycolysis / Gluconeogenesis: 23, 34
- Cysteine and methionine metabolism: 21, 28
- Metabolism of xenobiotics by cytochrome P450: 19, 3
- Glycine, serine and threonine metabolism: 19, 27
- Phenylalanine, tyrosine and tryptophan biosynthesis: 18, 18
- Ubiquinone and other terpenoid-quinone biosynthesis: 17, 20
- Folate biosynthesis: 16, 20
- Alanine, aspartate and glutamate metabolism: 16, 26
- Lipopolysaccharide biosynthesis: 16, 7
- Histidine metabolism: 14, 17
- Terpenoid backbone biosynthesis: 14, 11
- Nicotinate and nicotinamide metabolism: 13, 15
- Amino sugar and nucleotide sugar metabolism: 12, 17
- Vitamin B6 metabolism: 11, 8
- Pantothenate and CoA biosynthesis: 11, 8
- Pentose phosphate pathway: 11, 13
- Carotenoid biosynthesis: 10, 3
- One carbon pool by folate: 10, 6
- Valine, leucine and isoleucine biosynthesis: 10, 6
- Glyoxylate and dicarboxylate metabolism: 10, 10
- Citrate cycle (TCA cycle): 9, 10
- Propanoate metabolism: 9, 6
- Riboflavin metabolism: 9, 6
- Naphthalene degradation: 8, 4
- Peptidoglycan biosynthesis: 7, 5
- Starch and sucrose metabolism: 7, 7
- Lysine biosynthesis: 7, 7
- Thiamine metabolism: 7, 6
- Fatty acid elongation: 7, 2
- Pyruvate metabolism: 7, 8
- Glutathione metabolism: 6, 12
- Fructose and mannose metabolism: 6, 9
- Streptomycin biosynthesis: 6, 12
- Nitrogen metabolism: 6, 8
- Anthocyanin biosynthesis: 6, 1
- Carbon fixation in photosynthetic organisms: 6, 8
- Pentose and glucuronate interconversions: 5, 5
- Tryptophan metabolism: 5, 2
- Glycerophospholipid metabolism: 5, 4
- Tyrosine metabolism: 5, 5
- beta-Alanine metabolism: 5, 8
- Steroid biosynthesis: 5, 3
- Valine, leucine and isoleucine degradation: 5, 3
- Methane metabolism: 4, 7
- Primary bile acid biosynthesis: 4, 2
- Drug metabolism - cytochrome P450: 4, 3
- Phenylpropanoid biosynthesis: 4, 1
- Inositol phosphate metabolism: 4, 2
- Phenylalanine metabolism: 4, 4
- Retinol metabolism: 4, 3
- D-Glutamine and D-glutamate metabolism: 4, 5
- Biotin metabolism: 4, 3
- Glycerolipid metabolism: 3, 4
- Taurine and hypotaurine metabolism: 3, 3
- Geraniol degradation: 3, 1
- Galactose metabolism: 3, 8
- Drug metabolism - other enzymes: 3, 3
- Lysine degradation: 3, 3
- Chloroalkane and chloroalkene degradation: 3, 5
- Limonene and pinene degradation: 2, 1
- superpathway of chorismate metabolism: 2, 3
- Chlorocyclohexane and chlorobenzene degradation: 2, 1
- Ascorbate and aldarate metabolism: 2, 6
- Carbon fixation pathways in prokaryotes: 2, 3
- Fatty Acid Degradation: 2, 3
- Cyanoamino acid metabolism: 2, 2
- Benzoate degradation: 2, 1
- Ether lipid metabolism: 2, 1
- Polycyclic aromatic hydrocarbon degradation: 2, 1
- Butanoate metabolism: 2, 20
- Lipid A-core biosynthesis (E. coli K-12): 2, 1
- Fluorobenzoate degradation: 2, 2
- adenosylcobalamin biosynthesis II (aerobic): 2, 2
- D-Alanine metabolism: 2, 1
- aerobic respiration I (cytochrome c): 2, 6
- Zeatin biosynthesis: 2, 1
- long-chain fatty acid activation: 2, 19
- Flavone and flavonol biosynthesis: 1, 1
- superpathway of purines degradation in plants: 1, 1
- (aminomethyl)phosphonate degradation: 1, 1
- Phosphonate and phosphinate metabolism: 1, 1
- iron reduction and absorption: 1, 1
- citrate lyase activation: 1, 1
- Butirosin and neomycin biosynthesis: 1, 1
- catechol degradation to beta-ketoadipate: 1, 1
- superpathway of phospholipid biosynthesis I (bacteria): 1, 2
- Clavulanic acid biosynthesis: 1, 1
- Lipoic acid metabolism: 1, 1
- succinoglycan biosynthesis: 1, 3
- Indole alkaloid biosynthesis: 1, 1
- superoxide radicals degradation: 1, 2
- rubber biosynthesis: 1, 1
- erythro-tetrahydrobiopterin biosynthesis I: 1, 1
- formaldehyde oxidation II (glutathione-dependent): 1, 1
- heterolactic fermentation: 1, 1
- superpathway of phospholipid biosynthesis II (plants): 1, 1
- ATP biosynthesis: 1, 5
- Penicillin and cephalosporin biosynthesis: 1, 1
- Caprolactam degradation: 1, 1
- ophiobolin F biosynthesis: 1, 2
- Sulfur metabolism: 1, 1
- enterobacterial common antigen biosynthesis: 1, 2
- Selenocompound metabolism: 1, 2
- Glycosphingolipid biosynthesis - ganglio series: 1, 1
- L-lysine biosynthesis V: 1, 1
- Sesquiterpenoid and triterpenoid biosynthesis: 1, 1
- Atrazine degradation: 1, 2
- arsenic detoxification (mammals): 1, 1
- Aminobenzoate degradation: 1, 9
- superpathway of histidine, purine, and pyrimidine biosynthesis: 1, 1
- sedoheptulose bisphosphate bypass: 1, 3
- pyruvate fermentation to ethanol II: 1, 1
- L-cysteine degradation III: 1, 1
- pentose phosphate pathway (oxidative branch) I: 1, 1
- 2'-deoxymugineic acid phytosiderophore biosynthesis: 1, 3
- D-arabinose degradation II: 1, 0
- L-isoleucine degradation I: 1, 0
- L-leucine degradation I: 1, 0

Biomass reaction GramNegativeBiomass auto biomass: 0.00309647 S-Adenosyl-L-methionine + 0.00309647 5-Methyltetrahydrofolate + 0.00309647 Zn2+ + 0.00309647 Fe2+ + 0.184355 L-Proline + 0.00309647 FAD + 0.00309647 Mg + 0.0250106 Peptidoglycan polymer (n subunits) + 0.010648 Dianteisoheptadecanoylphosphatidylethanolamine + 0.219088 L-Glutamate + 0.00309647 Pyridoxal phosphate + 0.0135999 dCTP + 0.127801 L-Methionine + 0.0250106 Bactoprenyl diphosphate + 0.00309647 Putrescine + 0.0250106 core oligosaccharide lipid A + 0.010648 Isoheptadecanoylcardiolipin (B. subtilis) + 0.0472019 L-Tryptophan + DNA replication + 0.427934 L-Alanine + 0.00309647 Sulfate + 0.00309647 Riboflavin + 0.00309647 ACP + 0.00309647 K+ + 0.00309647 NADP + 0.010648 Stearoylcardiolipin (B. subtilis) + 0.200831 L-Asparagine + 0.00309647 Spermidine + 35.5403 H2O + 0.219088 L-Glutamine + 0.00309647 NAD + 0.0184439 TTP + 0.00309647 Siroheme + 0.50987 Glycine + 0.241799 L-Isoleucine + 0.00309647 2-Demethylmenaquinone 8 + 0.00309647 TPP + 0.375389 L-Leucine + RNA transcription + 0.0792636 L-Histidine + 40.1102 ATP + 0.135407 GTP + 0.00309647 CoA + 0.010648 Phosphatidylglycerol dioctadecanoyl + 0.120677 L-Tyrosine + 0.0761465 L-Cysteine + 0.285438 L-Lysine + 0.00309647 Ubiquinone-8 + 0.00309647 Ca2+ + 0.00309647 Heme + 0.00309647 Mn2+ + 0.010648 Anteisoheptadecanoylcardiolipin (B. subtilis) + 0.00309647 10-Formyltetrahydrofolate + 0.352233 L-Valine + 0.010648 Diisoheptadecanoylphosphatidylethanolamine + 0.0841036 CTP + Protein biosynthesis + 0.0908319 UTP + 0.154519 L-Phenylalanine + 0.00309647 Calomide + 0.00309647 Cu2+ + 0.010648 phosphatidylethanolamine dioctadecanoyl + 0.010648 Dianteisoheptadecanoylphosphatidylglycerol + 0.0184439 dATP + 0.0135999 dGTP + 0.00309647 Tetrahydrofolate + 0.010648 Diisoheptadecanoylphosphatidylglycerol + 0.00309647 fe3 + 0.00309647 Menaquinone 8 + 0.246697 L-Arginine + 0.200831 L-Aspartate + 0.00309647 Co2+ + 0.179456 L-Serine + 0.00309647 GSH + 0.00309647 Cl- + 0.211073 L-Threonine => 0.484606 PPi + 40 H+ + 39.9969 Phosphate + 0.00309647 Cobinamide + 0.0250106 Peptidoglycan polymer (n-1 subunits) + 40 ADP + 0.00309647 apo-ACP + 0.00309647 Dimethylbenzimidazole + Biomass